Transport in an organism or community that the file does not name (part 4 of 102)
Subsystem of modelKMX_Amylase (edkerk/pcSecYeastSpecies), a genome-scale metabolic model of an organism or community that the file does not name. It holds 21476 reactions and 269 genes.
The model file names no subsystems; reactions are grouped by the subsystem or pathway that their identifiers have in BiGG, VMH, KEGG or MetaCyc, so a group may be only a fragment of its pathway.

- KLMA_10658_OG_M1_M8_COP_coated [endoplasmic reticulum] => KLMA 10658 OG M1 M8 COP coated [cytoplasm]. KLMA_10658_OG_M1_M8_COPII_common_ERGLA_Sec12p_Sar1p_Sec23p_Sec24p_Erv29p COPII formation, no gene assigned.
- H2O [cytoplasm] + GTP [cytoplasm] + KLMA 10658 OG M1 M8 COP coated [cytoplasm] => H+ [cytoplasm] + phosphate [cytoplasm] + GDP [cytoplasm] + KLMA 10658 OG M1 M8[Golgi] [Golgi]. KLMA_10658_OG_M1_M8_COPII_common_ERGLA_Ypt1p_Uso1p_bug1p_Bet3p_Bet5p_Trs20p_Trs23p_Trs31p_Trs33p COPII fusion, no gene assigned.
- 23 H2O[endoplasmic reticulum] + 23 ATP [endoplasmic reticulum] + KLMA_10658_OG_M1_M9 [endoplasmic reticulum] => 23 H+[endoplasmic reticulum] + 23 phosphate [endoplasmic reticulum] + 23 ADP [endoplasmic reticulum] + KLMA_10658_OG_M1_M9_misf [endoplasmic reticulum]. KLMA 10658 OG M1 M9 ERAD misfold sec Kar2p complex, no gene assigned.
- 3 Glucose(3)Mannose(9)GlucoseNAc(2)-PP-dolichol [endoplasmic reticulum] + KLMA_10684 [endoplasmic reticulum] => 3 dolichyl phosphate[endoplasmic reticulum] + KLMA_10684_G3M9 [endoplasmic reticulum]. KLMA_10684_ERNG_NG_OSTC_complex ER N-glycosylation, no gene assigned.
- 3 H2O[endoplasmic reticulum] + KLMA_10684_G3M9 [endoplasmic reticulum] => 3 D-glucose[endoplasmic reticulum] + KLMA_10684_G2M9 [endoplasmic reticulum]. KLMA_10684_ERNG_FLI_NG_Cwh41p_complex ER Glycan trimming I, no gene assigned.
- 3 H2O[endoplasmic reticulum] + KLMA_10684_G2M9 [endoplasmic reticulum] => 3 D-glucose[endoplasmic reticulum] + KLMA_10684_G1M9 [endoplasmic reticulum]. KLMA_10684_ERNG_FLII_NG_Rot2p_complex ER Glycan trimming II, no gene assigned.
- 3 H2O[endoplasmic reticulum] + KLMA_10684_G1M9 [endoplasmic reticulum] => 3 D-glucose[endoplasmic reticulum] + KLMA_10684_M9 [endoplasmic reticulum]. KLMA_10684_ERNG_FLIII_NG_Rot2p_complex ER Glycan trimming III, no gene assigned.
- 3 H2O[endoplasmic reticulum] + KLMA_10684_M9 [endoplasmic reticulum] => 3 D-mannose [endoplasmic reticulum] + KLMA_10684_M8 [endoplasmic reticulum]. KLMA_10684_ERNG_FLIV_NG_Mns1p_complex ER demanosylation I, no gene assigned.
- H2O[endoplasmic reticulum] + GTP [endoplasmic reticulum] + KLMA_10684_M8 [endoplasmic reticulum] => H+[endoplasmic reticulum] + GDP [endoplasmic reticulum] + phosphate [endoplasmic reticulum] + KLMA_10684_M8_COP_coated [endoplasmic reticulum]. KLMA_10684_M8_COPII_TransM_ERGL1B_sec_Sec12p_Sar1p_Sec23p_Sec24p_Bet1p_Bos1p_complex Pre budding complex forming for soluble proteins, no gene assigned.
- KLMA_10684_M8_COP_coated [endoplasmic reticulum] => KLMA 10684 M8 COP coated [cytoplasm]. KLMA_10684_M8_COPII_common_ERGLA_Sec12p_Sar1p_Sec23p_Sec24p_Erv29p COPII formation, no gene assigned.
- H2O [cytoplasm] + GTP [cytoplasm] + KLMA 10684 M8 COP coated [cytoplasm] => H+ [cytoplasm] + phosphate [cytoplasm] + GDP [cytoplasm] + KLMA 10684 M8[Golgi] [Golgi]. KLMA_10684_M8_COPII_common_ERGLA_Ypt1p_Uso1p_bug1p_Bet3p_Bet5p_Trs20p_Trs23p_Trs31p_Trs33p COPII fusion, no gene assigned.
- 8 H2O[endoplasmic reticulum] + 8 ATP [endoplasmic reticulum] + KLMA_10684_M9 [endoplasmic reticulum] => 8 H+[endoplasmic reticulum] + 8 phosphate [endoplasmic reticulum] + 8 ADP [endoplasmic reticulum] + KLMA_10684_M9_misf [endoplasmic reticulum]. KLMA 10684 M9 ERAD misfold sec Kar2p complex, no gene assigned.
- Glucose(3)Mannose(9)GlucoseNAc(2)-PP-dolichol [endoplasmic reticulum] + KLMA_10689_GPI_G6 [endoplasmic reticulum] => dolichyl phosphate[endoplasmic reticulum] + KLMA_10689_GPI_G6_G3M9 [endoplasmic reticulum]. KLMA_10689_GPI_G6_ERNG_NG_OSTC_complex ER N-glycosylation, no gene assigned.
- H2O[endoplasmic reticulum] + KLMA_10689_GPI_G6_G3M9 [endoplasmic reticulum] => D-glucose[endoplasmic reticulum] + KLMA_10689_GPI_G6_G2M9 [endoplasmic reticulum]. KLMA_10689_GPI_G6_ERNG_FLI_NG_Cwh41p_complex ER Glycan trimming I, no gene assigned.
- H2O[endoplasmic reticulum] + KLMA_10689_GPI_G6_G2M9 [endoplasmic reticulum] => D-glucose[endoplasmic reticulum] + KLMA_10689_GPI_G6_G1M9 [endoplasmic reticulum]. KLMA_10689_GPI_G6_ERNG_FLII_NG_Rot2p_complex ER Glycan trimming II, no gene assigned.
- H2O[endoplasmic reticulum] + KLMA_10689_GPI_G6_G1M9 [endoplasmic reticulum] => D-glucose[endoplasmic reticulum] + KLMA_10689_GPI_G6_M9 [endoplasmic reticulum]. KLMA_10689_GPI_G6_ERNG_FLIII_NG_Rot2p_complex ER Glycan trimming III, no gene assigned.
- H2O[endoplasmic reticulum] + KLMA_10689_GPI_G6_M9 [endoplasmic reticulum] => D-mannose [endoplasmic reticulum] + KLMA_10689_GPI_G6_M8 [endoplasmic reticulum]. KLMA_10689_GPI_G6_ERNG_FLIV_NG_Mns1p_complex ER demanosylation I, no gene assigned.
- H2O[endoplasmic reticulum] + GTP [endoplasmic reticulum] + KLMA_10689_GPI_G6_M8 [endoplasmic reticulum] => H+[endoplasmic reticulum] + GDP [endoplasmic reticulum] + phosphate [endoplasmic reticulum] + KLMA_10689_GPI_G6_M8_GPI_G1_COP [endoplasmic reticulum]. KLMA_10689_GPI_G6_M8_COPII_GPI_ERGL1C_sec_Sec12p_Sar1p_Sec23p_Sec24p_Emp24p_Erp1p_Erp2p_Erv25p_Bos1p_Bet1p_complex Pre budding complex forming for GPI-anchored proteins, no gene assigned.
- KLMA_10689_GPI_G6_M8_GPI_G1_COP [endoplasmic reticulum] => KLMA 10689 GPI G6 M8 GPI G2 COP [cytoplasm]. KLMA_10689_GPI_G6_M8_COPII_GPI_ERGLB_Sec13p_Sec31p_Sec16p_Sed4p_Sec5p_Sec17p COPII formation, no gene assigned.
- H2O [cytoplasm] + GTP [cytoplasm] + KLMA 10689 GPI G6 M8 GPI G2 COP [cytoplasm] => H+ [cytoplasm] + phosphate [cytoplasm] + GDP [cytoplasm] + KLMA 10689 GPI G6 M8[Golgi] [Golgi]. KLMA_10689_GPI_G6_M8_COPII_GPI_ERGLB_Ypt1p_Uso1p_bug1p_Bet3p_Bet5p_Trs20p_Trs23p_Trs31p_Trs33p COPII fusion, no gene assigned.
- 7 H2O[endoplasmic reticulum] + 7 ATP [endoplasmic reticulum] + KLMA_10689_GPI_G6_M9 [endoplasmic reticulum] => 7 H+[endoplasmic reticulum] + 7 phosphate [endoplasmic reticulum] + 7 ADP [endoplasmic reticulum] + KLMA_10689_GPI_G6_M9_misf [endoplasmic reticulum]. KLMA 10689 GPI G6 M9 ERAD misfold sec Kar2p complex, no gene assigned.
- 5 Glucose(3)Mannose(9)GlucoseNAc(2)-PP-dolichol [endoplasmic reticulum] + KLMA_10710 [endoplasmic reticulum] => 5 dolichyl phosphate[endoplasmic reticulum] + KLMA_10710_G3M9 [endoplasmic reticulum]. KLMA_10710_ERNG_NG_OSTC_complex ER N-glycosylation, no gene assigned.
- 5 H2O[endoplasmic reticulum] + KLMA_10710_G3M9 [endoplasmic reticulum] => 5 D-glucose[endoplasmic reticulum] + KLMA_10710_G2M9 [endoplasmic reticulum]. KLMA_10710_ERNG_FLI_NG_Cwh41p_complex ER Glycan trimming I, no gene assigned.
- 5 H2O[endoplasmic reticulum] + KLMA_10710_G2M9 [endoplasmic reticulum] => 5 D-glucose[endoplasmic reticulum] + KLMA_10710_G1M9 [endoplasmic reticulum]. KLMA_10710_ERNG_FLII_NG_Rot2p_complex ER Glycan trimming II, no gene assigned.
- 5 H2O[endoplasmic reticulum] + KLMA_10710_G1M9 [endoplasmic reticulum] => 5 D-glucose[endoplasmic reticulum] + KLMA_10710_M9 [endoplasmic reticulum]. KLMA_10710_ERNG_FLIII_NG_Rot2p_complex ER Glycan trimming III, no gene assigned.
- 5 H2O[endoplasmic reticulum] + KLMA_10710_M9 [endoplasmic reticulum] => 5 D-mannose [endoplasmic reticulum] + KLMA_10710_M8 [endoplasmic reticulum]. KLMA_10710_ERNG_FLIV_NG_Mns1p_complex ER demanosylation I, no gene assigned.
- H2O[endoplasmic reticulum] + GTP [endoplasmic reticulum] + KLMA_10710_M8 [endoplasmic reticulum] => H+[endoplasmic reticulum] + GDP [endoplasmic reticulum] + phosphate [endoplasmic reticulum] + KLMA_10710_M8_COP_coated [endoplasmic reticulum]. KLMA_10710_M8_COPII_TransM_ERGL1B_sec_Sec12p_Sar1p_Sec23p_Sec24p_Bet1p_Bos1p_complex Pre budding complex forming for soluble proteins, no gene assigned.
- KLMA_10710_M8_COP_coated [endoplasmic reticulum] => KLMA 10710 M8 COP coated [cytoplasm]. KLMA_10710_M8_COPII_common_ERGLA_Sec12p_Sar1p_Sec23p_Sec24p_Erv29p COPII formation, no gene assigned.
- H2O [cytoplasm] + GTP [cytoplasm] + KLMA 10710 M8 COP coated [cytoplasm] => H+ [cytoplasm] + phosphate [cytoplasm] + GDP [cytoplasm] + KLMA 10710 M8[Golgi] [Golgi]. KLMA_10710_M8_COPII_common_ERGLA_Ypt1p_Uso1p_bug1p_Bet3p_Bet5p_Trs20p_Trs23p_Trs31p_Trs33p COPII fusion, no gene assigned.
- 30 H2O[endoplasmic reticulum] + 30 ATP [endoplasmic reticulum] + KLMA_10710_M9 [endoplasmic reticulum] => 30 H+[endoplasmic reticulum] + 30 phosphate [endoplasmic reticulum] + 30 ADP [endoplasmic reticulum] + KLMA_10710_M9_misf [endoplasmic reticulum]. KLMA 10710 M9 ERAD misfold sec Kar2p complex, no gene assigned.
- 2 Glucose(3)Mannose(9)GlucoseNAc(2)-PP-dolichol [endoplasmic reticulum] + KLMA_10762 [endoplasmic reticulum] => 2 dolichyl phosphate[endoplasmic reticulum] + KLMA_10762_G3M9 [endoplasmic reticulum]. KLMA_10762_ERNG_NG_OSTC_complex ER N-glycosylation, no gene assigned.
- 2 H2O[endoplasmic reticulum] + KLMA_10762_G3M9 [endoplasmic reticulum] => 2 D-glucose[endoplasmic reticulum] + KLMA_10762_G2M9 [endoplasmic reticulum]. KLMA_10762_ERNG_FLI_NG_Cwh41p_complex ER Glycan trimming I, no gene assigned.
- 2 H2O[endoplasmic reticulum] + KLMA_10762_G2M9 [endoplasmic reticulum] => 2 D-glucose[endoplasmic reticulum] + KLMA_10762_G1M9 [endoplasmic reticulum]. KLMA_10762_ERNG_FLII_NG_Rot2p_complex ER Glycan trimming II, no gene assigned.
- 2 H2O[endoplasmic reticulum] + KLMA_10762_G1M9 [endoplasmic reticulum] => 2 D-glucose[endoplasmic reticulum] + KLMA_10762_M9 [endoplasmic reticulum]. KLMA_10762_ERNG_FLIII_NG_Rot2p_complex ER Glycan trimming III, no gene assigned.
- 2 H2O[endoplasmic reticulum] + KLMA_10762_M9 [endoplasmic reticulum] => 2 D-mannose [endoplasmic reticulum] + KLMA_10762_M8 [endoplasmic reticulum]. KLMA_10762_ERNG_FLIV_NG_Mns1p_complex ER demanosylation I, no gene assigned.
- H2O[endoplasmic reticulum] + GTP [endoplasmic reticulum] + KLMA_10762_M8 [endoplasmic reticulum] => H+[endoplasmic reticulum] + GDP [endoplasmic reticulum] + phosphate [endoplasmic reticulum] + KLMA_10762_M8_COP_coated [endoplasmic reticulum]. KLMA_10762_M8_COPII_TransM_ERGL1B_sec_Sec12p_Sar1p_Sec23p_Sec24p_Bet1p_Bos1p_complex Pre budding complex forming for soluble proteins, no gene assigned.
- KLMA_10762_M8_COP_coated [endoplasmic reticulum] => KLMA 10762 M8 COP coated [cytoplasm]. KLMA_10762_M8_COPII_common_ERGLA_Sec12p_Sar1p_Sec23p_Sec24p_Erv29p COPII formation, no gene assigned.
- H2O [cytoplasm] + GTP [cytoplasm] + KLMA 10762 M8 COP coated [cytoplasm] => H+ [cytoplasm] + phosphate [cytoplasm] + GDP [cytoplasm] + KLMA 10762 M8[Golgi] [Golgi]. KLMA_10762_M8_COPII_common_ERGLA_Ypt1p_Uso1p_bug1p_Bet3p_Bet5p_Trs20p_Trs23p_Trs31p_Trs33p COPII fusion, no gene assigned.
- 7 H2O[endoplasmic reticulum] + 7 ATP [endoplasmic reticulum] + KLMA_10762_M9 [endoplasmic reticulum] => 7 H+[endoplasmic reticulum] + 7 phosphate [endoplasmic reticulum] + 7 ADP [endoplasmic reticulum] + KLMA_10762_M9_misf [endoplasmic reticulum]. KLMA 10762 M9 ERAD misfold sec Kar2p complex, no gene assigned.
- 4 Glucose(3)Mannose(9)GlucoseNAc(2)-PP-dolichol [endoplasmic reticulum] + KLMA_10787_DSB_OG_M1 [endoplasmic reticulum] => 4 dolichyl phosphate[endoplasmic reticulum] + KLMA_10787_DSB_OG_M1_G3M9 [endoplasmic reticulum]. KLMA_10787_DSB_OG_M1_ERNG_NG_OSTC_complex ER N-glycosylation, no gene assigned.
- 4 H2O[endoplasmic reticulum] + KLMA_10787_DSB_OG_M1_G3M9 [endoplasmic reticulum] => 4 D-glucose[endoplasmic reticulum] + KLMA_10787_DSB_OG_M1_G2M9 [endoplasmic reticulum]. KLMA_10787_DSB_OG_M1_ERNG_FLI_NG_Cwh41p_complex ER Glycan trimming I, no gene assigned.
- 4 H2O[endoplasmic reticulum] + KLMA_10787_DSB_OG_M1_G2M9 [endoplasmic reticulum] => 4 D-glucose[endoplasmic reticulum] + KLMA_10787_DSB_OG_M1_G1M9 [endoplasmic reticulum]. KLMA_10787_DSB_OG_M1_ERNG_FLII_NG_Rot2p_complex ER Glycan trimming II, no gene assigned.
- 4 H2O[endoplasmic reticulum] + KLMA_10787_DSB_OG_M1_G1M9 [endoplasmic reticulum] => 4 D-glucose[endoplasmic reticulum] + KLMA_10787_DSB_OG_M1_M9 [endoplasmic reticulum]. KLMA_10787_DSB_OG_M1_ERNG_FLIII_NG_Rot2p_complex ER Glycan trimming III, no gene assigned.
- 4 H2O[endoplasmic reticulum] + KLMA_10787_DSB_OG_M1_M9 [endoplasmic reticulum] => 4 D-mannose [endoplasmic reticulum] + KLMA_10787_DSB_OG_M1_M8 [endoplasmic reticulum]. KLMA_10787_DSB_OG_M1_ERNG_FLIV_NG_Mns1p_complex ER demanosylation I, no gene assigned.
- H2O[endoplasmic reticulum] + GTP [endoplasmic reticulum] + KLMA_10787_DSB_OG_M1_M8 [endoplasmic reticulum] => H+[endoplasmic reticulum] + GDP [endoplasmic reticulum] + phosphate [endoplasmic reticulum] + KLMA_10787_DSB_OG_M1_M8_COP_coated [endoplasmic reticulum]. KLMA_10787_DSB_OG_M1_M8_s_COPII_normal_ERGL1A_sec_Sec12p_Sar1p_Sec23p_Sec24p_Erv29p_Bet1p_Bos1p_complex Pre budding complex forming for soluble proteins, no gene assigned.
- KLMA_10787_DSB_OG_M1_M8_COP_coated [endoplasmic reticulum] => KLMA 10787 DSB OG M1 M8 COP coated [cytoplasm]. KLMA_10787_DSB_OG_M1_M8_COPII_common_ERGLA_Sec12p_Sar1p_Sec23p_Sec24p_Erv29p COPII formation, no gene assigned.
- H2O [cytoplasm] + GTP [cytoplasm] + KLMA 10787 DSB OG M1 M8 COP coated [cytoplasm] => H+ [cytoplasm] + phosphate [cytoplasm] + GDP [cytoplasm] + KLMA 10787 DSB OG M1 M8[Golgi] [Golgi]. KLMA_10787_DSB_OG_M1_M8_COPII_common_ERGLA_Ypt1p_Uso1p_bug1p_Bet3p_Bet5p_Trs20p_Trs23p_Trs31p_Trs33p COPII fusion, no gene assigned.
- 12 H2O[endoplasmic reticulum] + 12 ATP [endoplasmic reticulum] + KLMA_10787_DSB_OG_M1_M9 [endoplasmic reticulum] => 12 H+[endoplasmic reticulum] + 12 phosphate [endoplasmic reticulum] + 12 ADP [endoplasmic reticulum] + KLMA_10787_DSB_OG_M1_M9_misf [endoplasmic reticulum]. KLMA 10787 DSB OG M1 M9 ERAD misfold sec Kar2p complex, no gene assigned.
- 10 oxygen[endoplasmic reticulum] + 20 glutathione [endoplasmic reticulum] + KLMA_10787_DSB_OG_M1_M9_misf [endoplasmic reticulum] => 10 glutathione disulfide [endoplasmic reticulum] + 10 hydrogen peroxide [endoplasmic reticulum] + KLMA_10787_DSB_OG_M1_M9_misf2 [endoplasmic reticulum]. KLMA 10787 DSB OG M1 M9 cycle accumulation sec pdi1p ero1p complex, no gene assigned.
- 120 H2O[endoplasmic reticulum] + 120 ATP [endoplasmic reticulum] + KLMA_10787_DSB_OG_M1_M9_misf2 [endoplasmic reticulum] => 120 H+[endoplasmic reticulum] + 120 phosphate [endoplasmic reticulum] + 120 ADP [endoplasmic reticulum] + KLMA_10787_DSB_OG_M1_M9_misfolding_acc [endoplasmic reticulum]. KLMA 10787 DSB OG M1 M9 cycle accumulation sec acc kar2p complex, no gene assigned.
- glutathione disulfide [cytoplasm] <=> glutathione disulfide [endoplasmic reticulum]. transport GSSG from c to er, no gene assigned.
- 3 Glucose(3)Mannose(9)GlucoseNAc(2)-PP-dolichol [endoplasmic reticulum] + KLMA_10811 [endoplasmic reticulum] => 3 dolichyl phosphate[endoplasmic reticulum] + KLMA_10811_G3M9 [endoplasmic reticulum]. KLMA_10811_ERNG_NG_OSTC_complex ER N-glycosylation, no gene assigned.
- 3 H2O[endoplasmic reticulum] + KLMA_10811_G3M9 [endoplasmic reticulum] => 3 D-glucose[endoplasmic reticulum] + KLMA_10811_G2M9 [endoplasmic reticulum]. KLMA_10811_ERNG_FLI_NG_Cwh41p_complex ER Glycan trimming I, no gene assigned.
- 3 H2O[endoplasmic reticulum] + KLMA_10811_G2M9 [endoplasmic reticulum] => 3 D-glucose[endoplasmic reticulum] + KLMA_10811_G1M9 [endoplasmic reticulum]. KLMA_10811_ERNG_FLII_NG_Rot2p_complex ER Glycan trimming II, no gene assigned.
- 3 H2O[endoplasmic reticulum] + KLMA_10811_G1M9 [endoplasmic reticulum] => 3 D-glucose[endoplasmic reticulum] + KLMA_10811_M9 [endoplasmic reticulum]. KLMA_10811_ERNG_FLIII_NG_Rot2p_complex ER Glycan trimming III, no gene assigned.
- 3 H2O[endoplasmic reticulum] + KLMA_10811_M9 [endoplasmic reticulum] => 3 D-mannose [endoplasmic reticulum] + KLMA_10811_M8 [endoplasmic reticulum]. KLMA_10811_ERNG_FLIV_NG_Mns1p_complex ER demanosylation I, no gene assigned.
- H2O[endoplasmic reticulum] + GTP [endoplasmic reticulum] + KLMA_10811_M8 [endoplasmic reticulum] => H+[endoplasmic reticulum] + GDP [endoplasmic reticulum] + phosphate [endoplasmic reticulum] + KLMA_10811_M8_COP_coated [endoplasmic reticulum]. KLMA_10811_M8_COPII_TransM_ERGL1B_sec_Sec12p_Sar1p_Sec23p_Sec24p_Bet1p_Bos1p_complex Pre budding complex forming for soluble proteins, no gene assigned.
- KLMA_10811_M8_COP_coated [endoplasmic reticulum] => KLMA 10811 M8 COP coated [cytoplasm]. KLMA_10811_M8_COPII_common_ERGLA_Sec12p_Sar1p_Sec23p_Sec24p_Erv29p COPII formation, no gene assigned.
- H2O [cytoplasm] + GTP [cytoplasm] + KLMA 10811 M8 COP coated [cytoplasm] => H+ [cytoplasm] + phosphate [cytoplasm] + GDP [cytoplasm] + KLMA 10811 M8[Golgi] [Golgi]. KLMA_10811_M8_COPII_common_ERGLA_Ypt1p_Uso1p_bug1p_Bet3p_Bet5p_Trs20p_Trs23p_Trs31p_Trs33p COPII fusion, no gene assigned.
- 5 H2O[endoplasmic reticulum] + 5 ATP [endoplasmic reticulum] + KLMA_10811_M9 [endoplasmic reticulum] => 5 H+[endoplasmic reticulum] + 5 phosphate [endoplasmic reticulum] + 5 ADP [endoplasmic reticulum] + KLMA_10811_M9_misf [endoplasmic reticulum]. KLMA 10811 M9 ERAD misfold sec Kar2p complex, no gene assigned.
- 5 Glucose(3)Mannose(9)GlucoseNAc(2)-PP-dolichol [endoplasmic reticulum] + KLMA_10831 [endoplasmic reticulum] => 5 dolichyl phosphate[endoplasmic reticulum] + KLMA_10831_G3M9 [endoplasmic reticulum]. KLMA_10831_ERNG_NG_OSTC_complex ER N-glycosylation, no gene assigned.
- 5 H2O[endoplasmic reticulum] + KLMA_10831_G3M9 [endoplasmic reticulum] => 5 D-glucose[endoplasmic reticulum] + KLMA_10831_G2M9 [endoplasmic reticulum]. KLMA_10831_ERNG_FLI_NG_Cwh41p_complex ER Glycan trimming I, no gene assigned.
- 5 H2O[endoplasmic reticulum] + KLMA_10831_G2M9 [endoplasmic reticulum] => 5 D-glucose[endoplasmic reticulum] + KLMA_10831_G1M9 [endoplasmic reticulum]. KLMA_10831_ERNG_FLII_NG_Rot2p_complex ER Glycan trimming II, no gene assigned.
- 5 H2O[endoplasmic reticulum] + KLMA_10831_G1M9 [endoplasmic reticulum] => 5 D-glucose[endoplasmic reticulum] + KLMA_10831_M9 [endoplasmic reticulum]. KLMA_10831_ERNG_FLIII_NG_Rot2p_complex ER Glycan trimming III, no gene assigned.
- 5 H2O[endoplasmic reticulum] + KLMA_10831_M9 [endoplasmic reticulum] => 5 D-mannose [endoplasmic reticulum] + KLMA_10831_M8 [endoplasmic reticulum]. KLMA_10831_ERNG_FLIV_NG_Mns1p_complex ER demanosylation I, no gene assigned.
- H2O[endoplasmic reticulum] + GTP [endoplasmic reticulum] + KLMA_10831_M8 [endoplasmic reticulum] => H+[endoplasmic reticulum] + GDP [endoplasmic reticulum] + phosphate [endoplasmic reticulum] + KLMA_10831_M8_COP_coated [endoplasmic reticulum]. KLMA_10831_M8_COPII_TransM_ERGL1B_sec_Sec12p_Sar1p_Sec23p_Sec24p_Bet1p_Bos1p_complex Pre budding complex forming for soluble proteins, no gene assigned.
- KLMA_10831_M8_COP_coated [endoplasmic reticulum] => KLMA 10831 M8 COP coated [cytoplasm]. KLMA_10831_M8_COPII_common_ERGLA_Sec12p_Sar1p_Sec23p_Sec24p_Erv29p COPII formation, no gene assigned.
- H2O [cytoplasm] + GTP [cytoplasm] + KLMA 10831 M8 COP coated [cytoplasm] => H+ [cytoplasm] + phosphate [cytoplasm] + GDP [cytoplasm] + KLMA 10831 M8[Golgi] [Golgi]. KLMA_10831_M8_COPII_common_ERGLA_Ypt1p_Uso1p_bug1p_Bet3p_Bet5p_Trs20p_Trs23p_Trs31p_Trs33p COPII fusion, no gene assigned.
- 14 H2O[endoplasmic reticulum] + 14 ATP [endoplasmic reticulum] + KLMA_10831_M9 [endoplasmic reticulum] => 14 H+[endoplasmic reticulum] + 14 phosphate [endoplasmic reticulum] + 14 ADP [endoplasmic reticulum] + KLMA_10831_M9_misf [endoplasmic reticulum]. KLMA 10831 M9 ERAD misfold sec Kar2p complex, no gene assigned.
- 5 Glucose(3)Mannose(9)GlucoseNAc(2)-PP-dolichol [endoplasmic reticulum] + KLMA_10834_DSB [endoplasmic reticulum] => 5 dolichyl phosphate[endoplasmic reticulum] + KLMA_10834_DSB_G3M9 [endoplasmic reticulum]. KLMA_10834_DSB_ERNG_NG_OSTC_complex ER N-glycosylation, no gene assigned.
- 5 H2O[endoplasmic reticulum] + KLMA_10834_DSB_G3M9 [endoplasmic reticulum] => 5 D-glucose[endoplasmic reticulum] + KLMA_10834_DSB_G2M9 [endoplasmic reticulum]. KLMA_10834_DSB_ERNG_FLI_NG_Cwh41p_complex ER Glycan trimming I, no gene assigned.
- 5 H2O[endoplasmic reticulum] + KLMA_10834_DSB_G2M9 [endoplasmic reticulum] => 5 D-glucose[endoplasmic reticulum] + KLMA_10834_DSB_G1M9 [endoplasmic reticulum]. KLMA_10834_DSB_ERNG_FLII_NG_Rot2p_complex ER Glycan trimming II, no gene assigned.
- 5 H2O[endoplasmic reticulum] + KLMA_10834_DSB_G1M9 [endoplasmic reticulum] => 5 D-glucose[endoplasmic reticulum] + KLMA_10834_DSB_M9 [endoplasmic reticulum]. KLMA_10834_DSB_ERNG_FLIII_NG_Rot2p_complex ER Glycan trimming III, no gene assigned.
- 5 H2O[endoplasmic reticulum] + KLMA_10834_DSB_M9 [endoplasmic reticulum] => 5 D-mannose [endoplasmic reticulum] + KLMA_10834_DSB_M8 [endoplasmic reticulum]. KLMA_10834_DSB_ERNG_FLIV_NG_Mns1p_complex ER demanosylation I, no gene assigned.
- H2O[endoplasmic reticulum] + GTP [endoplasmic reticulum] + KLMA_10834_DSB_M8 [endoplasmic reticulum] => H+[endoplasmic reticulum] + GDP [endoplasmic reticulum] + phosphate [endoplasmic reticulum] + KLMA_10834_DSB_M8_COP_coated [endoplasmic reticulum]. KLMA_10834_DSB_M8_s_COPII_normal_ERGL1A_sec_Sec12p_Sar1p_Sec23p_Sec24p_Erv29p_Bet1p_Bos1p_complex Pre budding complex forming for soluble proteins, no gene assigned.
- KLMA_10834_DSB_M8_COP_coated [endoplasmic reticulum] => KLMA 10834 DSB M8 COP coated [cytoplasm]. KLMA_10834_DSB_M8_COPII_common_ERGLA_Sec12p_Sar1p_Sec23p_Sec24p_Erv29p COPII formation, no gene assigned.
- H2O [cytoplasm] + GTP [cytoplasm] + KLMA 10834 DSB M8 COP coated [cytoplasm] => H+ [cytoplasm] + phosphate [cytoplasm] + GDP [cytoplasm] + KLMA 10834 DSB M8[Golgi] [Golgi]. KLMA_10834_DSB_M8_COPII_common_ERGLA_Ypt1p_Uso1p_bug1p_Bet3p_Bet5p_Trs20p_Trs23p_Trs31p_Trs33p COPII fusion, no gene assigned.
- 12 H2O[endoplasmic reticulum] + 12 ATP [endoplasmic reticulum] + KLMA_10834_DSB_M9 [endoplasmic reticulum] => 12 H+[endoplasmic reticulum] + 12 phosphate [endoplasmic reticulum] + 12 ADP [endoplasmic reticulum] + KLMA_10834_DSB_M9_misf [endoplasmic reticulum]. KLMA 10834 DSB M9 ERAD misfold sec Kar2p complex, no gene assigned.
- 2 glutathione [endoplasmic reticulum] + KLMA_10834_DSB_M9_misf [endoplasmic reticulum] => 2 H+[endoplasmic reticulum] + glutathione disulfide [endoplasmic reticulum] + KLMA_10834_DSB_M9_misf_G1 [endoplasmic reticulum]. KLMA 10834 DSB M9 ERAD2A sec Pdi1p complex, no gene assigned.
- 5 H2O[endoplasmic reticulum] + KLMA_10834_DSB_M9_misf_G1 [endoplasmic reticulum] => 5 D-mannose [endoplasmic reticulum] + KLMA_10834_DSB_M9_misf_G2 [endoplasmic reticulum]. KLMA_10834_DSB_M9_ER demanosylation_s_ERAD3A_sec_Mns1p_complex, no gene assigned.
- 5 H2O[endoplasmic reticulum] + KLMA_10834_DSB_M9_misf_G2 [endoplasmic reticulum] => 5 D-mannose [endoplasmic reticulum] + KLMA_10834_DSB_M9_misf_G3 [endoplasmic reticulum]. KLMA_10834_DSB_M9_ERNG_FL_NG_Htm1p_Pdi1P complex ER demanosylation, no gene assigned.
- 10 oxygen[endoplasmic reticulum] + 20 glutathione [endoplasmic reticulum] + KLMA_10834_DSB_M9_misf [endoplasmic reticulum] => 10 glutathione disulfide [endoplasmic reticulum] + 10 hydrogen peroxide [endoplasmic reticulum] + KLMA_10834_DSB_M9_misf2 [endoplasmic reticulum]. KLMA 10834 DSB M9 cycle accumulation sec pdi1p ero1p complex, no gene assigned.
- 120 H2O[endoplasmic reticulum] + 120 ATP [endoplasmic reticulum] + KLMA_10834_DSB_M9_misf2 [endoplasmic reticulum] => 120 H+[endoplasmic reticulum] + 120 phosphate [endoplasmic reticulum] + 120 ADP [endoplasmic reticulum] + KLMA_10834_DSB_M9_misfolding_acc [endoplasmic reticulum]. KLMA 10834 DSB M9 cycle accumulation sec acc kar2p complex, no gene assigned.
- 3 Glucose(3)Mannose(9)GlucoseNAc(2)-PP-dolichol [endoplasmic reticulum] + KLMA_20008_OG_M1 [endoplasmic reticulum] => 3 dolichyl phosphate[endoplasmic reticulum] + KLMA_20008_OG_M1_G3M9 [endoplasmic reticulum]. KLMA_20008_OG_M1_ERNG_NG_OSTC_complex ER N-glycosylation, no gene assigned.
- 3 H2O[endoplasmic reticulum] + KLMA_20008_OG_M1_G3M9 [endoplasmic reticulum] => 3 D-glucose[endoplasmic reticulum] + KLMA_20008_OG_M1_G2M9 [endoplasmic reticulum]. KLMA_20008_OG_M1_ERNG_FLI_NG_Cwh41p_complex ER Glycan trimming I, no gene assigned.
- 3 H2O[endoplasmic reticulum] + KLMA_20008_OG_M1_G2M9 [endoplasmic reticulum] => 3 D-glucose[endoplasmic reticulum] + KLMA_20008_OG_M1_G1M9 [endoplasmic reticulum]. KLMA_20008_OG_M1_ERNG_FLII_NG_Rot2p_complex ER Glycan trimming II, no gene assigned.
- 3 H2O[endoplasmic reticulum] + KLMA_20008_OG_M1_G1M9 [endoplasmic reticulum] => 3 D-glucose[endoplasmic reticulum] + KLMA_20008_OG_M1_M9 [endoplasmic reticulum]. KLMA_20008_OG_M1_ERNG_FLIII_NG_Rot2p_complex ER Glycan trimming III, no gene assigned.
- 3 H2O[endoplasmic reticulum] + KLMA_20008_OG_M1_M9 [endoplasmic reticulum] => 3 D-mannose [endoplasmic reticulum] + KLMA_20008_OG_M1_M8 [endoplasmic reticulum]. KLMA_20008_OG_M1_ERNG_FLIV_NG_Mns1p_complex ER demanosylation I, no gene assigned.
- H2O[endoplasmic reticulum] + GTP [endoplasmic reticulum] + KLMA_20008_OG_M1_M8 [endoplasmic reticulum] => H+[endoplasmic reticulum] + GDP [endoplasmic reticulum] + phosphate [endoplasmic reticulum] + KLMA_20008_OG_M1_M8_COP_coated [endoplasmic reticulum]. KLMA_20008_OG_M1_M8_COPII_TransM_ERGL1B_sec_Sec12p_Sar1p_Sec23p_Sec24p_Bet1p_Bos1p_complex Pre budding complex forming for soluble proteins, no gene assigned.
- KLMA_20008_OG_M1_M8_COP_coated [endoplasmic reticulum] => KLMA 20008 OG M1 M8 COP coated [cytoplasm]. KLMA_20008_OG_M1_M8_COPII_common_ERGLA_Sec12p_Sar1p_Sec23p_Sec24p_Erv29p COPII formation, no gene assigned.
- H2O [cytoplasm] + GTP [cytoplasm] + KLMA 20008 OG M1 M8 COP coated [cytoplasm] => H+ [cytoplasm] + phosphate [cytoplasm] + GDP [cytoplasm] + KLMA 20008 OG M1 M8[Golgi] [Golgi]. KLMA_20008_OG_M1_M8_COPII_common_ERGLA_Ypt1p_Uso1p_bug1p_Bet3p_Bet5p_Trs20p_Trs23p_Trs31p_Trs33p COPII fusion, no gene assigned.
- 18 H2O[endoplasmic reticulum] + 18 ATP [endoplasmic reticulum] + KLMA_20008_OG_M1_M9 [endoplasmic reticulum] => 18 H+[endoplasmic reticulum] + 18 phosphate [endoplasmic reticulum] + 18 ADP [endoplasmic reticulum] + KLMA_20008_OG_M1_M9_misf [endoplasmic reticulum]. KLMA 20008 OG M1 M9 ERAD misfold sec Kar2p complex, no gene assigned.
- Glucose(3)Mannose(9)GlucoseNAc(2)-PP-dolichol [endoplasmic reticulum] + KLMA_20085_GPI_G6 [endoplasmic reticulum] => dolichyl phosphate[endoplasmic reticulum] + KLMA_20085_GPI_G6_G3M9 [endoplasmic reticulum]. KLMA_20085_GPI_G6_ERNG_NG_OSTC_complex ER N-glycosylation, no gene assigned.
- H2O[endoplasmic reticulum] + KLMA_20085_GPI_G6_G3M9 [endoplasmic reticulum] => D-glucose[endoplasmic reticulum] + KLMA_20085_GPI_G6_G2M9 [endoplasmic reticulum]. KLMA_20085_GPI_G6_ERNG_FLI_NG_Cwh41p_complex ER Glycan trimming I, no gene assigned.
- H2O[endoplasmic reticulum] + KLMA_20085_GPI_G6_G2M9 [endoplasmic reticulum] => D-glucose[endoplasmic reticulum] + KLMA_20085_GPI_G6_G1M9 [endoplasmic reticulum]. KLMA_20085_GPI_G6_ERNG_FLII_NG_Rot2p_complex ER Glycan trimming II, no gene assigned.
- H2O[endoplasmic reticulum] + KLMA_20085_GPI_G6_G1M9 [endoplasmic reticulum] => D-glucose[endoplasmic reticulum] + KLMA_20085_GPI_G6_M9 [endoplasmic reticulum]. KLMA_20085_GPI_G6_ERNG_FLIII_NG_Rot2p_complex ER Glycan trimming III, no gene assigned.
- H2O[endoplasmic reticulum] + KLMA_20085_GPI_G6_M9 [endoplasmic reticulum] => D-mannose [endoplasmic reticulum] + KLMA_20085_GPI_G6_M8 [endoplasmic reticulum]. KLMA_20085_GPI_G6_ERNG_FLIV_NG_Mns1p_complex ER demanosylation I, no gene assigned.
- H2O[endoplasmic reticulum] + GTP [endoplasmic reticulum] + KLMA_20085_GPI_G6_M8 [endoplasmic reticulum] => H+[endoplasmic reticulum] + GDP [endoplasmic reticulum] + phosphate [endoplasmic reticulum] + KLMA_20085_GPI_G6_M8_GPI_G1_COP [endoplasmic reticulum]. KLMA_20085_GPI_G6_M8_COPII_GPI_ERGL1C_sec_Sec12p_Sar1p_Sec23p_Sec24p_Emp24p_Erp1p_Erp2p_Erv25p_Bos1p_Bet1p_complex Pre budding complex forming for GPI-anchored proteins, no gene assigned.
- KLMA_20085_GPI_G6_M8_GPI_G1_COP [endoplasmic reticulum] => KLMA 20085 GPI G6 M8 GPI G2 COP [cytoplasm]. KLMA_20085_GPI_G6_M8_COPII_GPI_ERGLB_Sec13p_Sec31p_Sec16p_Sed4p_Sec5p_Sec17p COPII formation, no gene assigned.
- H2O [cytoplasm] + GTP [cytoplasm] + KLMA 20085 GPI G6 M8 GPI G2 COP [cytoplasm] => H+ [cytoplasm] + phosphate [cytoplasm] + GDP [cytoplasm] + KLMA 20085 GPI G6 M8[Golgi] [Golgi]. KLMA_20085_GPI_G6_M8_COPII_GPI_ERGLB_Ypt1p_Uso1p_bug1p_Bet3p_Bet5p_Trs20p_Trs23p_Trs31p_Trs33p COPII fusion, no gene assigned.
- 5 H2O[endoplasmic reticulum] + 5 ATP [endoplasmic reticulum] + KLMA_20085_GPI_G6_M9 [endoplasmic reticulum] => 5 H+[endoplasmic reticulum] + 5 phosphate [endoplasmic reticulum] + 5 ADP [endoplasmic reticulum] + KLMA_20085_GPI_G6_M9_misf [endoplasmic reticulum]. KLMA 20085 GPI G6 M9 ERAD misfold sec Kar2p complex, no gene assigned.
- Glucose(3)Mannose(9)GlucoseNAc(2)-PP-dolichol [endoplasmic reticulum] + KLMA_20114_OG_M1 [endoplasmic reticulum] => dolichyl phosphate[endoplasmic reticulum] + KLMA_20114_OG_M1_G3M9 [endoplasmic reticulum]. KLMA_20114_OG_M1_ERNG_NG_OSTC_complex ER N-glycosylation, no gene assigned.
- H2O[endoplasmic reticulum] + KLMA_20114_OG_M1_G3M9 [endoplasmic reticulum] => D-glucose[endoplasmic reticulum] + KLMA_20114_OG_M1_G2M9 [endoplasmic reticulum]. KLMA_20114_OG_M1_ERNG_FLI_NG_Cwh41p_complex ER Glycan trimming I, no gene assigned.
- H2O[endoplasmic reticulum] + KLMA_20114_OG_M1_G2M9 [endoplasmic reticulum] => D-glucose[endoplasmic reticulum] + KLMA_20114_OG_M1_G1M9 [endoplasmic reticulum]. KLMA_20114_OG_M1_ERNG_FLII_NG_Rot2p_complex ER Glycan trimming II, no gene assigned.
- H2O[endoplasmic reticulum] + KLMA_20114_OG_M1_G1M9 [endoplasmic reticulum] => D-glucose[endoplasmic reticulum] + KLMA_20114_OG_M1_M9 [endoplasmic reticulum]. KLMA_20114_OG_M1_ERNG_FLIII_NG_Rot2p_complex ER Glycan trimming III, no gene assigned.
- H2O[endoplasmic reticulum] + KLMA_20114_OG_M1_M9 [endoplasmic reticulum] => D-mannose [endoplasmic reticulum] + KLMA_20114_OG_M1_M8 [endoplasmic reticulum]. KLMA_20114_OG_M1_ERNG_FLIV_NG_Mns1p_complex ER demanosylation I, no gene assigned.
- H2O[endoplasmic reticulum] + GTP [endoplasmic reticulum] + KLMA_20114_OG_M1_M8 [endoplasmic reticulum] => H+[endoplasmic reticulum] + GDP [endoplasmic reticulum] + phosphate [endoplasmic reticulum] + KLMA_20114_OG_M1_M8_COP_coated [endoplasmic reticulum]. KLMA_20114_OG_M1_M8_COPII_TransM_ERGL1B_sec_Sec12p_Sar1p_Sec23p_Sec24p_Bet1p_Bos1p_complex Pre budding complex forming for soluble proteins, no gene assigned.
- KLMA_20114_OG_M1_M8_COP_coated [endoplasmic reticulum] => KLMA 20114 OG M1 M8 COP coated [cytoplasm]. KLMA_20114_OG_M1_M8_COPII_common_ERGLA_Sec12p_Sar1p_Sec23p_Sec24p_Erv29p COPII formation, no gene assigned.
- H2O [cytoplasm] + GTP [cytoplasm] + KLMA 20114 OG M1 M8 COP coated [cytoplasm] => H+ [cytoplasm] + phosphate [cytoplasm] + GDP [cytoplasm] + KLMA 20114 OG M1 M8[Golgi] [Golgi]. KLMA_20114_OG_M1_M8_COPII_common_ERGLA_Ypt1p_Uso1p_bug1p_Bet3p_Bet5p_Trs20p_Trs23p_Trs31p_Trs33p COPII fusion, no gene assigned.
- 12 H2O[endoplasmic reticulum] + 12 ATP [endoplasmic reticulum] + KLMA_20114_OG_M1_M9 [endoplasmic reticulum] => 12 H+[endoplasmic reticulum] + 12 phosphate [endoplasmic reticulum] + 12 ADP [endoplasmic reticulum] + KLMA_20114_OG_M1_M9_misf [endoplasmic reticulum]. KLMA 20114 OG M1 M9 ERAD misfold sec Kar2p complex, no gene assigned.
- 3 Glucose(3)Mannose(9)GlucoseNAc(2)-PP-dolichol [endoplasmic reticulum] + KLMA_20151 [endoplasmic reticulum] => 3 dolichyl phosphate[endoplasmic reticulum] + KLMA_20151_G3M9 [endoplasmic reticulum]. KLMA_20151_ERNG_NG_OSTC_complex ER N-glycosylation, no gene assigned.
- 3 H2O[endoplasmic reticulum] + KLMA_20151_G3M9 [endoplasmic reticulum] => 3 D-glucose[endoplasmic reticulum] + KLMA_20151_G2M9 [endoplasmic reticulum]. KLMA_20151_ERNG_FLI_NG_Cwh41p_complex ER Glycan trimming I, no gene assigned.
- 3 H2O[endoplasmic reticulum] + KLMA_20151_G2M9 [endoplasmic reticulum] => 3 D-glucose[endoplasmic reticulum] + KLMA_20151_G1M9 [endoplasmic reticulum]. KLMA_20151_ERNG_FLII_NG_Rot2p_complex ER Glycan trimming II, no gene assigned.
- 3 H2O[endoplasmic reticulum] + KLMA_20151_G1M9 [endoplasmic reticulum] => 3 D-glucose[endoplasmic reticulum] + KLMA_20151_M9 [endoplasmic reticulum]. KLMA_20151_ERNG_FLIII_NG_Rot2p_complex ER Glycan trimming III, no gene assigned.
- 3 H2O[endoplasmic reticulum] + KLMA_20151_M9 [endoplasmic reticulum] => 3 D-mannose [endoplasmic reticulum] + KLMA_20151_M8 [endoplasmic reticulum]. KLMA_20151_ERNG_FLIV_NG_Mns1p_complex ER demanosylation I, no gene assigned.
- H2O[endoplasmic reticulum] + GTP [endoplasmic reticulum] + KLMA_20151_M8 [endoplasmic reticulum] => H+[endoplasmic reticulum] + GDP [endoplasmic reticulum] + phosphate [endoplasmic reticulum] + KLMA_20151_M8_COP_coated [endoplasmic reticulum]. KLMA_20151_M8_COPII_TransM_ERGL1B_sec_Sec12p_Sar1p_Sec23p_Sec24p_Bet1p_Bos1p_complex Pre budding complex forming for soluble proteins, no gene assigned.
- KLMA_20151_M8_COP_coated [endoplasmic reticulum] => KLMA 20151 M8 COP coated [cytoplasm]. KLMA_20151_M8_COPII_common_ERGLA_Sec12p_Sar1p_Sec23p_Sec24p_Erv29p COPII formation, no gene assigned.
- H2O [cytoplasm] + GTP [cytoplasm] + KLMA 20151 M8 COP coated [cytoplasm] => H+ [cytoplasm] + phosphate [cytoplasm] + GDP [cytoplasm] + KLMA 20151 M8[Golgi] [Golgi]. KLMA_20151_M8_COPII_common_ERGLA_Ypt1p_Uso1p_bug1p_Bet3p_Bet5p_Trs20p_Trs23p_Trs31p_Trs33p COPII fusion, no gene assigned.
- 14 H2O[endoplasmic reticulum] + 14 ATP [endoplasmic reticulum] + KLMA_20151_M9 [endoplasmic reticulum] => 14 H+[endoplasmic reticulum] + 14 phosphate [endoplasmic reticulum] + 14 ADP [endoplasmic reticulum] + KLMA_20151_M9_misf [endoplasmic reticulum]. KLMA 20151 M9 ERAD misfold sec Kar2p complex, no gene assigned.
- 2 Glucose(3)Mannose(9)GlucoseNAc(2)-PP-dolichol [endoplasmic reticulum] + KLMA_20221 [endoplasmic reticulum] => 2 dolichyl phosphate[endoplasmic reticulum] + KLMA_20221_G3M9 [endoplasmic reticulum]. KLMA_20221_ERNG_NG_OSTC_complex ER N-glycosylation, no gene assigned.
- 2 H2O[endoplasmic reticulum] + KLMA_20221_G3M9 [endoplasmic reticulum] => 2 D-glucose[endoplasmic reticulum] + KLMA_20221_G2M9 [endoplasmic reticulum]. KLMA_20221_ERNG_FLI_NG_Cwh41p_complex ER Glycan trimming I, no gene assigned.
- 2 H2O[endoplasmic reticulum] + KLMA_20221_G2M9 [endoplasmic reticulum] => 2 D-glucose[endoplasmic reticulum] + KLMA_20221_G1M9 [endoplasmic reticulum]. KLMA_20221_ERNG_FLII_NG_Rot2p_complex ER Glycan trimming II, no gene assigned.
- 2 H2O[endoplasmic reticulum] + KLMA_20221_G1M9 [endoplasmic reticulum] => 2 D-glucose[endoplasmic reticulum] + KLMA_20221_M9 [endoplasmic reticulum]. KLMA_20221_ERNG_FLIII_NG_Rot2p_complex ER Glycan trimming III, no gene assigned.
- 2 H2O[endoplasmic reticulum] + KLMA_20221_M9 [endoplasmic reticulum] => 2 D-mannose [endoplasmic reticulum] + KLMA_20221_M8 [endoplasmic reticulum]. KLMA_20221_ERNG_FLIV_NG_Mns1p_complex ER demanosylation I, no gene assigned.
- H2O[endoplasmic reticulum] + GTP [endoplasmic reticulum] + KLMA_20221_M8 [endoplasmic reticulum] => H+[endoplasmic reticulum] + GDP [endoplasmic reticulum] + phosphate [endoplasmic reticulum] + KLMA_20221_M8_COP_coated [endoplasmic reticulum]. KLMA_20221_M8_COPII_TransM_ERGL1B_sec_Sec12p_Sar1p_Sec23p_Sec24p_Bet1p_Bos1p_complex Pre budding complex forming for soluble proteins, no gene assigned.
- KLMA_20221_M8_COP_coated [endoplasmic reticulum] => KLMA 20221 M8 COP coated [cytoplasm]. KLMA_20221_M8_COPII_common_ERGLA_Sec12p_Sar1p_Sec23p_Sec24p_Erv29p COPII formation, no gene assigned.
- H2O [cytoplasm] + GTP [cytoplasm] + KLMA 20221 M8 COP coated [cytoplasm] => H+ [cytoplasm] + phosphate [cytoplasm] + GDP [cytoplasm] + KLMA 20221 M8[Golgi] [Golgi]. KLMA_20221_M8_COPII_common_ERGLA_Ypt1p_Uso1p_bug1p_Bet3p_Bet5p_Trs20p_Trs23p_Trs31p_Trs33p COPII fusion, no gene assigned.
- 14 H2O[endoplasmic reticulum] + 14 ATP [endoplasmic reticulum] + KLMA_20221_M9 [endoplasmic reticulum] => 14 H+[endoplasmic reticulum] + 14 phosphate [endoplasmic reticulum] + 14 ADP [endoplasmic reticulum] + KLMA_20221_M9_misf [endoplasmic reticulum]. KLMA 20221 M9 ERAD misfold sec Kar2p complex, no gene assigned.
- 3 Glucose(3)Mannose(9)GlucoseNAc(2)-PP-dolichol [endoplasmic reticulum] + KLMA_20272_OG_M1 [endoplasmic reticulum] => 3 dolichyl phosphate[endoplasmic reticulum] + KLMA_20272_OG_M1_G3M9 [endoplasmic reticulum]. KLMA_20272_OG_M1_ERNG_NG_OSTC_complex ER N-glycosylation, no gene assigned.
- 3 H2O[endoplasmic reticulum] + KLMA_20272_OG_M1_G3M9 [endoplasmic reticulum] => 3 D-glucose[endoplasmic reticulum] + KLMA_20272_OG_M1_G2M9 [endoplasmic reticulum]. KLMA_20272_OG_M1_ERNG_FLI_NG_Cwh41p_complex ER Glycan trimming I, no gene assigned.
- 3 H2O[endoplasmic reticulum] + KLMA_20272_OG_M1_G2M9 [endoplasmic reticulum] => 3 D-glucose[endoplasmic reticulum] + KLMA_20272_OG_M1_G1M9 [endoplasmic reticulum]. KLMA_20272_OG_M1_ERNG_FLII_NG_Rot2p_complex ER Glycan trimming II, no gene assigned.
- 3 H2O[endoplasmic reticulum] + KLMA_20272_OG_M1_G1M9 [endoplasmic reticulum] => 3 D-glucose[endoplasmic reticulum] + KLMA_20272_OG_M1_M9 [endoplasmic reticulum]. KLMA_20272_OG_M1_ERNG_FLIII_NG_Rot2p_complex ER Glycan trimming III, no gene assigned.
- 3 H2O[endoplasmic reticulum] + KLMA_20272_OG_M1_M9 [endoplasmic reticulum] => 3 D-mannose [endoplasmic reticulum] + KLMA_20272_OG_M1_M8 [endoplasmic reticulum]. KLMA_20272_OG_M1_ERNG_FLIV_NG_Mns1p_complex ER demanosylation I, no gene assigned.
- H2O[endoplasmic reticulum] + GTP [endoplasmic reticulum] + KLMA_20272_OG_M1_M8 [endoplasmic reticulum] => H+[endoplasmic reticulum] + GDP [endoplasmic reticulum] + phosphate [endoplasmic reticulum] + KLMA_20272_OG_M1_M8_COP_coated [endoplasmic reticulum]. KLMA_20272_OG_M1_M8_s_COPII_normal_ERGL1A_sec_Sec12p_Sar1p_Sec23p_Sec24p_Erv29p_Bet1p_Bos1p_complex Pre budding complex forming for soluble proteins, no gene assigned.
- KLMA_20272_OG_M1_M8_COP_coated [endoplasmic reticulum] => KLMA 20272 OG M1 M8 COP coated [cytoplasm]. KLMA_20272_OG_M1_M8_COPII_common_ERGLA_Sec12p_Sar1p_Sec23p_Sec24p_Erv29p COPII formation, no gene assigned.
- H2O [cytoplasm] + GTP [cytoplasm] + KLMA 20272 OG M1 M8 COP coated [cytoplasm] => H+ [cytoplasm] + phosphate [cytoplasm] + GDP [cytoplasm] + KLMA 20272 OG M1 M8[Golgi] [Golgi]. KLMA_20272_OG_M1_M8_COPII_common_ERGLA_Ypt1p_Uso1p_bug1p_Bet3p_Bet5p_Trs20p_Trs23p_Trs31p_Trs33p COPII fusion, no gene assigned.